One subsystem of KBase model GCF_000250675.2, a genome-scale metabolic model of Nocardia brasiliensis ATCC 700358: 3 reactions and 7 genes.
The model file names no subsystems; reactions are grouped by the subsystem or pathway that their identifiers have in BiGG, VMH, KEGG or MetaCyc, so a group may be only a fragment of its pathway.

- NADH + O2 + 2 H+ + 3-Methylsalicylate => H2O + NAD + CO2 + 3-Methylcatechol in the cytosol. salicylate,NADH:oxygen oxidoreductase (1-hydroxylating,decarboxylating) (EC 1.14.13.1), encoded by O3I_RS25520 and O3I_RS15360 and O3I_RS23605 and O3I_RS13430 and O3I_RS31515 and O3I_RS23595 and O3I_RS06650. KEGG R06915.
- NADH + O2 + 2 H+ + m-Cresotic acid => H2O + NAD + CO2 + 4-Methylcatechol in the cytosol. salicylate,NADH:oxygen oxidoreductase (1-hydroxylating,decarboxylating) (EC 1.14.13.1), encoded by O3I_RS25520 and O3I_RS15360 and O3I_RS13430 and O3I_RS23605 and O3I_RS31515 and O3I_RS23595 and O3I_RS06650. KEGG R06939.
- NADH + O2 + 2 H+ + 4-Hydroxymethylsalicylate => H2O + NAD + CO2 + 4-Hydroxymethylcatechol in the cytosol. salicylate,NADH:oxygen oxidoreductase (1-hydroxylating,decarboxylating) (EC 1.14.13.1), encoded by O3I_RS25520 and O3I_RS15360 and O3I_RS13430 and O3I_RS23605 and O3I_RS31515 and O3I_RS23595 and O3I_RS06650. KEGG R06936.

Genes: O3I_RS25520, O3I_RS15360, O3I_RS23605, O3I_RS13430, O3I_RS31515, O3I_RS23595, O3I_RS06650

Subsystem: Naphthalene degradation